AGORA 1.03 Corynebacterium ulcerans 809: genome-scale metabolic model of Corynebacterium ulcerans 809
AGORA reconstructs the metabolism of human gut microbes semi-automatically (Magnusdottir et al. 2017, PMID 27893703).

The model has 1168 reactions, 1040 metabolites and 666 genes. Metabolites by compartment: cytosol 910, extracellular space 130.

Subsystems (reactions, genes):
- Exchange/demand reaction: 138, 102
- Transport, extracellular: 137, 61
- Glycerophospholipid metabolism: 134, 17
- Fatty acid synthesis: 68, 5
- Nucleotide interconversion: 59, 33
- Cell wall biosynthesis: 56, 20
- Vitamin B12 metabolism: 34, 30
- Folate metabolism: 28, 18
- Valine, leucine, and isoleucine metabolism: 27, 16
- Glycolysis/gluconeogenesis: 26, 31
- Pentose phosphate pathway: 21, 18
- Citric acid cycle: 19, 15
- Peptide metabolism: 18, 5
- Arginine and proline metabolism: 17, 19
- Ubiquinone and other terpenoid-quinone biosynthesis: 17, 8
- Glycine, serine, alanine, and threonine metabolism: 17, 23
- Terpenoid backbone biosynthesis: 17, 9
- Pyruvate metabolism: 15, 21
- Starch and sucrose metabolism: 15, 10
- Methionine and cysteine metabolism: 14, 15
- Vitamin B2 metabolism: 14, 11
- Histidine metabolism: 14, 17
- Tryptophan metabolism: 12, 10
- Aminosugar metabolism: 12, 10
- Phenylalanine metabolism: 12, 14
- NAD metabolism: 12, 10
- CoA synthesis: 11, 9
- Propanoate metabolism: 11, 15
- Purine synthesis: 11, 12
- Alanine and aspartate metabolism: 10, 10
- Thiamine metabolism: 10, 7
- Pyrimidine synthesis: 10, 13
- Reactions with no subsystem: 10, 16
- Heme synthesis: 10, 9
- Fructose and mannose metabolism: 9, 8
- Vitamin B6 metabolism: 8, 9
- Purine catabolism: 8, 8
- Lysine metabolism: 8, 8
- Tyrosine metabolism: 7, 8
- Pentose and glucuronate interconversions: 7, 6
- Pyrimidine catabolism: 7, 6
- Biotin metabolism: 6, 8
- beta-Alanine metabolism: 5, 3
- Urea cycle: 5, 5
- Oxidative phosphorylation: 5, 7
- Galactose metabolism: 5, 6
- Glutamate metabolism: 4, 5
- Butanoate metabolism: 4, 6
- Nucleotide salvage pathway: 4, 5
- Cholesterol metabolism: 4, 4
- Inositol phosphate metabolism: 4, 2
- Unassigned: 4, 4
- Glutathione metabolism: 3, 6
- Miscellaneous: 3, 2
- ROS detoxification: 3, 5
- Nucleotide sugar metabolism: 2, 2
- tRNA Charging: 2, 2
- Glyoxylate and dicarboxylate metabolism: 2, 2
- Lipopolysaccharide biosynthesis: 2, 2
- Bile acid synthesis: 2, 3
- Sulfur metabolism: 2, 3
- Ascorbate and aldarate metabolism: 1, 1
- Tetrahydrobiopterin metabolism: 1, 1
- Squalene and cholesterol synthesis: 1, 1
- Fatty acid oxidation: 1, 1
- Vitamin A metabolism: 1, 2
- Selenoamino acid metabolism: 1, 1
- Others: 1, 1

Biomass reaction biomass216: 0.0079397 10-Formyltetrahydrofolate + 0.0079397 2-Demethylmenaquinone 8 + 0.0079397 5-Methyltetrahydrofolate + 0.0079397 acyl carrier protein + 0.0018061 Peptidoglycan polymer (n subunits) + 0.0079397 Adenosylcobalamin + 0.0018061 Anteisoheptadecanoyllipoteichoic acid (n=24), linked, unsubstituted + 0.0018061 Anteisoheptadecanoyllipoteichoic acid (n=24), linked, N-acetyl-D-glucosamine + 0.0018061 Anteisoheptadecanoyllipoteichoic acid (n=24), linked, D-alanine substituted + 0.0018061 Anteisoheptadecanoyllipoteichoic acid (n=24), linked, glucose substituted + 0.26756 L-alanine + 0.0079397 S-Adenosyl-L-methionine + 0.1934 L-argininium(1+) + 0.14833 L-asparagine + 0.14833 L-aspartate(1-) + 41.2914 ATP + 0.0079397 calcium(2+) + 0.0079397 Chloride + 0.0085871 cardiolipin (tetraoctadecanoyl, n-C18:0) + 0.0085871 cardiolipin (14-methyl-hexadecanoyl, anteiso-C17) + 0.0085871 cardiolipin (15-methyl-hexadecanoyl, iso-C17) + 0.0079397 Coenzyme A + 0.0079397 Co2+ + 0.026124 CTP + 0.0079397 Cu2+ + 0.056954 L-cysteine + 0.012549 dATP + 0.014324 dCTP + 0.014324 dGTP + DNA replication + 0.012549 dTTP + 0.0079397 Flavin adenine dinucleotide oxidized + 0.0079397 Fe2+ + 0.0079397 Fe3+ + 0.26101 L-glutamine + 0.26101 L-glutamate(1-) + 0.40933 Glycine + 0.0018061 glycerol teichoic acid (n=45), linked, unsubstituted + 0.0018061 glycerol teichoic acid (n=45), linked, D-ala substituted + 0.0018061 glycerol teichoic acid (n=45), linked, glucose substituted + 0.0079397 Reduced glutathione + 0.042403 GTP + 41.257 proton + 0.081948 L-histidine + 0.0018061 Isoheptadecanoyllipoteichoic acid (n=24), linked, unsubstituted + 0.0018061 Isoheptadecanoyllipoteichoic acid (n=24), linked, N-acetyl-D-glucosamine + 0.0018061 Isoheptadecanoyllipoteichoic acid (n=24), linked, D-alanine substituted + 0.0018061 Isoheptadecanoyllipoteichoic acid (n=24), linked, glucose substituted + 0.27043 L-isoleucine + 0.0079397 potassium + 0.34746 L-leucine + 0.3237 L-lysinium(1+) + 0.1135 L-methionine + 0.0079397 magnesium + 0.0079397 Mn2+ + 0.0079397 Menaquinone 8 + 0.0079397 Nicotinamide adenine dinucleotide + 0.0079397 Nicotinamide adenine dinucleotide phosphate + 0.0085871 phosphatidylethanolamine (dioctadecanoyl, n-C18:0) + 0.0085871 Phosphatidylethanolamine (14-methyl-hexadecanoyl, anteiso-C17) + 0.0085871 Phosphatidylethanolamine (15-methyl-hexadecanoyl, iso-C17) + 0.0085871 Phosphatidylglycerol (dioctadecanoyl, n-C18:0) + 0.0085871 Phosphatidylglycerol (14-methyl-hexadecanoyl, anteiso-C17) + 0.0085871 Phosphatidylglycerol (15-methyl-hexadecanoyl, iso-C17) + 0.17619 L-phenylalanine + 0.0079397 Protoheme + 0.16103 L-proline + Protein biosynthesis + 0.0079397 Putrescine + 0.0079397 Pyridoxal 5-phosphate + 0.0079397 Ubiquinone-8 + 0.0079397 Riboflavin + RNA transcription + 0.21675 L-serine + 0.0079397 Siroheme + 0.0079397 sulfate + 0.0079397 Spermidine + 0.0018061 Stearoyllipoteichoic acid (n=24), linked, unsubstituted + 0.0018061 Stearoyllipoteichoic acid (n=24), linked, N-acetyl-D-glucosamine + 0.0018061 Stearoyllipoteichoic acid (n=24), linked, D-alanine substituted + 0.0018061 Stearoyllipoteichoic acid (n=24), linked, glucose substituted + 0.0018061 minor teichoic acid (acetylgalactosamine glucose phosphate, n=30) + 0.0079397 5,6,7,8-Tetrahydrofolate + 0.0079397 Thiamine diphosphate + 0.18684 L-threonine + 0.054496 L-tryptophan + 0.11104 L-tyrosine + 0.0018061 Undecaprenyl diphosphate + 0.028225 UTP + 0.30772 L-valine + 0.0079397 Zinc => 0.0072242 Peptidoglycan polymer (n-1 subunits) + 41.257 ADP + 0.0079397 apoprotein + Produced biomass + 0.0079397 Cobinamide + 0.0079397 5,6-Dimethylbenzimidazole + 45.354 Water + 41.2491 hydrogenphosphate + 0.18489 Diphosphate